Phosphatidylcholine Biosynthesis PC(20:0/18:4(6Z,9Z,12Z,15Z)) (PW151875)

Organism: Bos taurus
Category: Metabolic
Propagated by homology from PW015445

Summary
Phosphatidylcholines (PC) are a class of phospholipids that incorporate a phosphocholine headgroup into a diacylglycerol backbone. They are the most abundant phospholipid in eukaryotic cell membranes and has both structural and signalling roles. In eukaryotes, there exist two phosphatidylcholine biosynthesis pathways: the Kennedy pathway and the methylation pathway. The Kennedy pathway begins with the direct phosphorylation of free choline into phosphocholine followed by conversion into CDP-choline and subsequently phosphatidylcholine. It is the major synthesis route in animals. The methylation pathway involves the 3 successive methylations of phosphatidylethanolamine to form phosphatidylcholine. The first reaction of the Kennedy pathway involves the cytosol-localized enzyme choline/ethanolamine kinase catalyzing the conversion of choline into phosphocholine. Second, choline-phosphate cytidylyltransferase, localized to the endoplasmic reticulum membrane, catalyzes the conversion of phosphocholine to CDP-choline. Last, choline/ethanolaminephosphotransferase catalyzes phosphatidylcholine biosynthesis from CDP-choline. It requires either magnesium or manganese ions as cofactors. A parallel Kennedy pathway forms phosphatidylethanolamine from ethanolamine - the only difference being a different enzyme, ethanolamine-phosphate cytidylyltransferase, catalyzing the second step. Phosphatidylethanolamine is also synthesized from phosphatidylserine in the mitochondrial membrane by phosphatidylserine decarboxylase. Phosphatidylethanolamine funnels into the methylation pathway in which phosphatidylethanolamine N-methyltransferase (PEMT) then catalyzes three sequential N-methylation steps to convert phosphatidylethanolamine to phosphatidylcholine. PEMT uses S-adenosyl-L-methionine as a methyl donor.

Reactions among these elements
1. Ethanolamine + Adenosine triphosphate => O-Phosphoethanolamine + Adenosine diphosphate + Hydrogen Ion; catalyst: Choline/ethanolamine kinase
2. Cytidine triphosphate + O-Phosphoethanolamine => Pyrophosphate + CDP-ethanolamine; catalyst: Ethanolamine-phosphate cytidylyltransferase (PCYT2)
3. CDP-ethanolamine + DG(20:0/18:4(6Z,9Z,12Z,15Z)/0:0) => Cytidine monophosphate + PE(20:0/18:4(6Z,9Z,12Z,15Z)); catalyst: Choline/ethanolaminephosphotransferase
4. S-Adenosylmethionine + PE(20:0/18:4(6Z,9Z,12Z,15Z)) => S-Adenosylhomocysteine + PE-NMe(20:0/18:4(6Z,9Z,12Z,15Z)); catalyst: Phosphatidylethanolamine N-methyltransferase
5. PE-NMe(20:0/18:4(6Z,9Z,12Z,15Z)) + S-Adenosylmethionine => PE-NMe2(20:0/18:4(6Z,9Z,12Z,15Z)) + S-Adenosylhomocysteine; catalyst: Phosphatidylethanolamine N-methyltransferase
6. S-Adenosylmethionine + PE-NMe2(20:0/18:4(6Z,9Z,12Z,15Z)) => S-Adenosylhomocysteine + PC(20:0/18:4(6Z,9Z,12Z,15Z)); catalyst: Phosphatidylethanolamine N-methyltransferase
7. Choline + Adenosine triphosphate => Phosphorylcholine + Adenosine diphosphate; catalyst: Choline/ethanolamine kinase
8. Phosphorylcholine + Cytidine triphosphate + Hydrogen Ion => CDP-Choline + Pyrophosphate; catalyst: Choline-phosphate cytidylyltransferase (PCYT2)
9. CDP-Choline + DG(20:0/18:4(6Z,9Z,12Z,15Z)/0:0) => Cytidine monophosphate + Hydrogen Ion + PC(20:0/18:4(6Z,9Z,12Z,15Z)); catalyst: Choline/ethanolaminephosphotransferase
10. Phosphorylcholine => CDP-Choline; catalyst: Choline-phosphate cytidylyltransferase A (PCYT2)
11. PS(20:0/18:4(6Z,9Z,12Z,15Z)) => PE(20:0/18:4(6Z,9Z,12Z,15Z)) + Carbon dioxide; catalyst: Phosphatidylserine decarboxylase

Proteins
Ethanolamine-phosphate cytidylyltransferase (PCYT2, Q5EA75); Phosphatidylethanolamine N-methyltransferase (PEMT, Q7YRH6); Choline-phosphate cytidylyltransferase; Choline/ethanolamine kinase; Choline/EthanolaminePhosphoTransferase

Genes in the diagram
CHKA, CHPT1

Metabolites
Adenosine diphosphate; Adenosine triphosphate; Carbon dioxide; CDP-Choline; CDP-ethanolamine; Choline; Cytidine monophosphate; Cytidine triphosphate; DG(20:0/18:4(6Z,9Z,12Z,15Z)/0:0); Ethanolamine; Hydrogen Ion; O-Phosphoethanolamine; PC(20:0/18:4(6Z,9Z,12Z,15Z)); PE(20:0/18:4(6Z,9Z,12Z,15Z)); PE-NMe(20:0/18:4(6Z,9Z,12Z,15Z)); PE-NMe2(20:0/18:4(6Z,9Z,12Z,15Z)); Phosphorylcholine; PS(20:0/18:4(6Z,9Z,12Z,15Z)); Pyrophosphate; S-Adenosylhomocysteine; S-Adenosylmethionine